One carbon pool by folate - Cellulomonas sp. PSBB021
KEGG pathway cez00670
Organism: Cellulomonas sp. PSBB021 (Prokaryotes > Bacteria > Actinomycetota > Cellulomonas)
Derived from the reference map by orthology, which does not show that the pathway is active here.
Class: Metabolism > Metabolism of cofactors and vitamins

C1-unit interconversion, prokaryotes (module M00140, partly present):
Step 1: Tetrahydrofolate <=> 5,10-Methylenetetrahydrofolate. 5,10-Methylenetetrahydrofolate + Glycine + H2O <=> Tetrahydrofolate + L-Serine (R00945, EC 2.1.2.1). Catalysed by glycine hydroxymethyltransferase: CBP52_08780.
Step 2: 5,10-Methylenetetrahydrofolate <=> 5,10-Methenyltetrahydrofolate. 5,10-Methylenetetrahydrofolate + NADP+ <=> 5,10-Methenyltetrahydrofolate + NADPH (R01220, EC 1.5.1.5). Catalysed by methylenetetrahydrofolate dehydrogenase (NADP+) / methenyltetrahydrofolate cyclohydrolase: CBP52_08775, CBP52_13190.
Step 3: 5,10-Methenyltetrahydrofolate <=> 10-Formyltetrahydrofolate. 5,10-Methenyltetrahydrofolate + H2O <=> 10-Formyltetrahydrofolate + H+ (R01655, EC 3.5.4.9). Catalysed by methylenetetrahydrofolate dehydrogenase (NADP+) / methenyltetrahydrofolate cyclohydrolase: CBP52_08775, CBP52_13190.
Step 4: 10-Formyltetrahydrofolate <=> Tetrahydrofolate. Reaction R00943. No gene is listed for this step.

Further reactions:
* Tetrahydrofolate <=> 5,10-Methylenetetrahydrofolate. [Protein]-S8-aminomethyldihydrolipoyllysine + Tetrahydrofolate <=> Dihydrolipoylprotein + 5,10-Methylenetetrahydrofolate + Ammonia (R04125, EC 2.1.2.10). Catalysed by glycine cleavage system T protein (aminomethyltransferase): CBP52_14655.
* 5,10-Methylenetetrahydrofolate <=> Dihydrofolate. dUMP + 5,10-Methylenetetrahydrofolate <=> Dihydrofolate + dTMP (R02101, EC 2.1.1.45). Catalysed by thymidylate synthase: CBP52_03000.
* Dihydrofolate <=> Tetrahydrofolate. Tetrahydrofolate + NAD+ <=> Dihydrofolate + NADH + H+ (R00936, EC 1.5.1.3). Catalysed by dihydrofolate reductase: CBP52_03005.
* Dihydrofolate <=> Tetrahydrofolate. Tetrahydrofolate + NADP+ <=> Dihydrofolate + NADPH + H+ (R00939, EC 1.5.1.3). Catalysed by dihydrofolate reductase: CBP52_03005.
* 5,10-Methylenetetrahydrofolate => 5-Methyltetrahydrofolate. 5-Methyltetrahydrofolate + NAD+ <=> 5,10-Methylenetetrahydrofolate + NADH + H+ (R07168, EC 1.5.1.54). Catalysed by methylenetetrahydrofolate reductase (NADH): CBP52_14690.
* 5,10-Methenyltetrahydrofolate => Folinic acid. Folinic acid <=> 5,10-Methenyltetrahydrofolate + H2O (R02300, EC 2.1.2.10). Catalysed by glycine cleavage system T protein (aminomethyltransferase): CBP52_14655.
* Folinic acid => 5,10-Methenyltetrahydrofolate. ATP + Folinic acid + H+ <=> ADP + Orthophosphate + 5,10-Methenyltetrahydrofolate (R02301, EC 6.3.3.2). Catalysed by 5-formyltetrahydrofolate cyclo-ligase: CBP52_16910.
* 5,10-Methenyltetrahydrofolate => Tetrahydrofolate. 5'-Phosphoribosylglycinamide + 5,10-Methenyltetrahydrofolate + H2O <=> 5'-Phosphoribosyl-N-formylglycinamide + Tetrahydrofolate (R04326, EC 2.1.2.2). Catalysed by phosphoribosylglycinamide formyltransferase 1: CBP52_14440.
* 10-Formyltetrahydrofolate => Tetrahydrofolate. 10-Formyltetrahydrofolate + H2O <=> Formate + Tetrahydrofolate (R00944, EC 3.5.1.10). Catalysed by formyltetrahydrofolate deformylase: CBP52_08825.
* 10-Formyltetrahydrofolate => Tetrahydrofolate. L-Methionyl-tRNA + 10-Formyltetrahydrofolate <=> Tetrahydrofolate + N-Formylmethionyl-tRNA (R03940, EC 2.1.2.9). Catalysed by methionyl-tRNA formyltransferase: CBP52_04475.
* 10-Formyltetrahydrofolate <=> Tetrahydrofolate. 10-Formyltetrahydrofolate + 5'-Phosphoribosylglycinamide <=> Tetrahydrofolate + 5'-Phosphoribosyl-N-formylglycinamide (R04325, EC 2.1.2.2). Catalysed by phosphoribosylglycinamide formyltransferase 1: CBP52_14440.
* 10-Formyltetrahydrofolate <=> Tetrahydrofolate. 10-Formyltetrahydrofolate + 1-(5'-Phosphoribosyl)-5-amino-4-imidazolecarboxamide <=> Tetrahydrofolate + 1-(5'-Phosphoribosyl)-5-formamido-4-imidazolecarboxamide (R04560, EC 2.1.2.3). Catalysed by phosphoribosylaminoimidazolecarboxamide formyltransferase / IMP cyclohydrolase: CBP52_08890.
* Folate => Tetrahydrofolate. Tetrahydrofolate + 2 NAD+ <=> Folate + 2 NADH + 2 H+ (R00937, EC 1.5.1.3). Catalysed by dihydrofolate reductase: CBP52_03005.
* Folate => Tetrahydrofolate. Tetrahydrofolate + 2 NADP+ <=> Folate + 2 NADPH + 2 H+ (R00940, EC 1.5.1.3). Catalysed by dihydrofolate reductase: CBP52_03005.
* Folate <=> Dihydrofolate. Dihydrofolate + NAD+ <=> Folate + NADH + H+ (R02235, EC 1.5.1.3). Catalysed by dihydrofolate reductase: CBP52_03005.
* Folate <=> Dihydrofolate. Dihydrofolate + NADP+ <=> Folate + NADPH + H+ (R02236, EC 1.5.1.3). Catalysed by dihydrofolate reductase: CBP52_03005.

Modules complete in this genome:
* Glycine cleavage system (M00621)
